AGORA 1.03 Bifidobacterium animalis lactis BB-12: genome-scale metabolic model of Bifidobacterium animalis lactis BB-12
AGORA reconstructs the metabolism of human gut microbes semi-automatically (Magnusdottir et al. 2017, PMID 27893703).

The model has 979 reactions, 883 metabolites and 499 genes. Metabolites by compartment: cytosol 754, extracellular space 129.

Subsystems (reactions, genes):
- Exchange/demand reaction: 139, 100
- Transport, extracellular: 128, 61
- Glycerophospholipid metabolism: 118, 10
- Fatty acid synthesis: 61, 3
- Nucleotide interconversion: 51, 22
- Cell wall biosynthesis: 31, 17
- Lipopolysaccharide biosynthesis: 30, 2
- Valine, leucine, and isoleucine metabolism: 22, 13
- Starch and sucrose metabolism: 19, 11
- Peptide metabolism: 18, 2
- Methionine and cysteine metabolism: 17, 14
- Glycolysis/gluconeogenesis: 17, 16
- Pentose phosphate pathway: 17, 13
- Citric acid cycle: 16, 8
- Ubiquinone and other terpenoid-quinone biosynthesis: 15, 2
- Folate metabolism: 14, 8
- Glycine, serine, alanine, and threonine metabolism: 14, 14
- Terpenoid backbone biosynthesis: 13, 7
- Purine synthesis: 12, 11
- Pyruvate metabolism: 11, 11
- Pyrimidine synthesis: 11, 17
- Histidine metabolism: 11, 9
- Phenylalanine metabolism: 11, 12
- Arginine and proline metabolism: 10, 14
- Fructose and mannose metabolism: 10, 6
- NAD metabolism: 10, 10
- Tryptophan metabolism: 9, 7
- Plant polysaccharide degradation: 9, 4
- Aminosugar metabolism: 8, 7
- Lysine metabolism: 8, 7
- Vitamin B6 metabolism: 7, 6
- Pentose and glucuronate interconversions: 7, 6
- CoA synthesis: 7, 6
- Pyrimidine catabolism: 7, 2
- Alanine and aspartate metabolism: 6, 12
- Glutamate metabolism: 6, 7
- Vitamin B2 metabolism: 6, 6
- Galactose metabolism: 6, 9
- Purine catabolism: 5, 9
- Vitamin B12 metabolism: 5, 0
- Urea cycle: 5, 4
- Propanoate metabolism: 4, 6
- Nucleotide salvage pathway: 4, 3
- Bile acid metabolism: 4, 1
- Thiamine metabolism: 4, 3
- Inositol phosphate metabolism: 4, 2
- Reactions with no subsystem: 3, 9
- Oxidative phosphorylation: 3, 2
- Tyrosine metabolism: 3, 2
- Fatty acid oxidation: 2, 0
- Glutathione metabolism: 2, 2
- Biotin metabolism: 2, 3
- Cholesterol metabolism: 2, 1
- Nucleotide sugar metabolism: 2, 3
- Glyoxylate and dicarboxylate metabolism: 2, 1
- Unassigned: 2, 1
- Benzoate degradation: 1, 3
- Heme synthesis: 1, 1
- tRNA Charging: 1, 1
- Miscellaneous: 1, 1
- Lipoate metabolism: 1, 1
- Butanoate metabolism: 1, 1
- ROS detoxification: 1, 1
- Others: 1, 1
- Sulfur metabolism: 1, 1

Biomass reaction biomass345: 0.0030965 10-Formyltetrahydrofolate + 0.0030965 2-Demethylmenaquinone 8 + 0.0030965 5-Methyltetrahydrofolate + 0.0030965 acyl carrier protein + 0.025011 Peptidoglycan polymer (n subunits) + 0.0030965 Adenosylcobalamin + 0.42793 L-alanine + 0.0030965 S-Adenosyl-L-methionine + 0.2467 L-argininium(1+) + 0.20083 L-asparagine + 0.20083 L-aspartate(1-) + 40.1102 ATP + 0.0030965 calcium(2+) + 0.0030965 Chloride + 0.010648 cardiolipin (tetraoctadecanoyl, n-C18:0) + 0.010648 cardiolipin (14-methyl-hexadecanoyl, anteiso-C17) + 0.010648 cardiolipin (15-methyl-hexadecanoyl, iso-C17) + 0.0030965 Coenzyme A + 0.0030965 Co2+ + 0.025011 core oligosaccharide lipid A + 0.084104 CTP + 0.0030965 Cu2+ + 0.076146 L-cysteine + 0.016021 dATP + 0.016021 dCTP + 0.016021 dGTP + DNA replication + 0.016021 dTTP + 0.0030965 Flavin adenine dinucleotide oxidized + 0.0030965 Fe2+ + 0.0030965 Fe3+ + 0.21909 L-glutamine + 0.21909 L-glutamate(1-) + 0.50987 Glycine + 0.0030965 Reduced glutathione + 0.13541 GTP + 35.5403 Water + 0.079264 L-histidine + 0.2418 L-isoleucine + 0.0030965 potassium + 0.37539 L-leucine + 0.28544 L-lysinium(1+) + 0.1278 L-methionine + 0.0030965 magnesium + 0.0030965 Mn2+ + 0.0030965 Menaquinone 8 + 0.0030965 Nicotinamide adenine dinucleotide + 0.0030965 Nicotinamide adenine dinucleotide phosphate + 0.010648 phosphatidylethanolamine (dioctadecanoyl, n-C18:0) + 0.010648 Phosphatidylethanolamine (14-methyl-hexadecanoyl, anteiso-C17) + 0.010648 Phosphatidylethanolamine (15-methyl-hexadecanoyl, iso-C17) + 0.010648 Phosphatidylglycerol (dioctadecanoyl, n-C18:0) + 0.010648 Phosphatidylglycerol (14-methyl-hexadecanoyl, anteiso-C17) + 0.010648 Phosphatidylglycerol (15-methyl-hexadecanoyl, iso-C17) + 0.15452 L-phenylalanine + 0.0030965 Protoheme + 0.18435 L-proline + Protein biosynthesis + 0.0030965 Putrescine + 0.0030965 Pyridoxal 5-phosphate + 0.0030965 Ubiquinone-8 + 0.0030965 Riboflavin + RNA transcription + 0.17946 L-serine + 0.0030965 Siroheme + 0.0030965 sulfate + 0.0030965 Spermidine + 0.0030965 5,6,7,8-Tetrahydrofolate + 0.0030965 Thiamine diphosphate + 0.21107 L-threonine + 0.047202 L-tryptophan + 0.12068 L-tyrosine + 0.025011 Undecaprenyl diphosphate + 0.090832 UTP + 0.35223 L-valine + 0.0030965 Zinc => 0.025011 Peptidoglycan polymer (n-1 subunits) + 40 ADP + 0.0030965 apoprotein + Produced biomass + 0.0030965 Cobinamide + 0.0030965 5,6-Dimethylbenzimidazole + 40 proton + 39.9969 hydrogenphosphate + 0.4846 Diphosphate